One subsystem of Path2Models BMID000000141211, a genome-scale metabolic model of Staphylococcus lugdunensis (strain HKU09-01): 18 reactions and 32 genes.
The model assigns no subsystems; reactions are grouped by the KEGG pathway of their KEGG reaction, so a group may be only a fragment of its pathway. Arrows are two-way because the pipeline did not curate directions.

1. pyruvate:pyruvate acetaldehydetransferase (decarboxylating), EC 2.2.1.6, 4.1.3.18
   H(+) + 2 pyruvate <-> CO(2) + 2-acetyllactate  (intracellular)
   Genes: SLGD_00399 or SLGD_00967 or SLGD_00968 or MetaCyc_GHG4_399_MONOMER or MetaCyc_GHG4_965_MONOMER or MetaCyc_GHG4_966_MONOMER

2. 2,3-Dihydroxy-3-methylbutanoate:NADP+ oxidoreductase (isomerizing), EC 1.1.1.86
   H(+) + 2-acetyllactate + NADPH <-> NADP(+) + 2,3-dihydroxy-3-methylbutanoate  (intracellular)
   Genes: SLGD_00966 or MetaCyc_GHG4_964_MONOMER

3. 2,3-Dihydroxy-3-methylbutanoate hydro-lyase, EC 4.2.1.9
   2,3-dihydroxy-3-methylbutanoate <-> H2O + 3-methyl-2-oxobutanoate  (intracellular)
   Genes: SLGD_00969 or MetaCyc_GHG4_967_MONOMER

4. L-Valine:2-oxoglutarate aminotransferase, EC 2.6.1.42, 2.6.1.6
   3-methyl-2-oxobutanoate + L-glutamate <-> L-valine zwitterion + 2-oxoglutarate  (intracellular)
   Genes: SLGD_02332 or MetaCyc_GHG4_2331_MONOMER

5. 5,10-Methylenetetrahydrofolate:3-methyl-2-oxobutanoate hydroxymethyltransferase, EC 2.1.2.11
   (6R)-5,10-methylenetetrahydrofolate + H2O + 3-methyl-2-oxobutanoate <-> (6S)-5,6,7,8-tetrahydrofolate + 2-dehydropantoate  (intracellular)
   Genes: MetaCyc_GHG4_560_MONOMER

6. (R)-Pantoate:NADP+ 2-oxidoreductase, EC 1.1.1.169
   H(+) + NADPH + 2-dehydropantoate <-> NADP(+) + (R)-pantoate  (intracellular)
   Genes: SLGD_00081 or SLGD_00110 or SLGD_00560 or MetaCyc_GHG4_81_MONOMER or MetaCyc_GHG4_110_MONOMER or MetaCyc_GHG4_560_MONOMER

7. (R)-Pantoate:beta-alanine ligase (AMP-forming), EC 6.3.2.1
   H(+) + diphosphate(3-) + AMP + (R)-pantothenate <-> beta-alanine zwitterion + ATP + (R)-pantoate  (intracellular)

8. N-[(R)-4'-Phosphopantothenoyl]-L-cysteine carboxy-lyase, EC 4.1.1.36
   H(+) + N-[(R)-4-phosphonatopantothenoyl]-L-cysteinate <-> CO(2) + D-pantetheine 4'-phosphate  (intracellular)
   Genes: SLGD_01693 or MetaCyc_GHG4_1690_MONOMER

9. ATP:pantothenate 4'-phosphotransferase, EC 2.7.1.33, 2.7.1.34
   H(+) + D-pantetheine 4'-phosphate + ADP <-> pantetheine + ATP  (intracellular)
   Genes: SLGD_00894

10. ATP:pantetheine-4'-phosphate adenylyltransferase, EC 2.7.7.3
   H(+) + ATP + D-pantetheine 4'-phosphate <-> diphosphate(3-) + 3'-dephospho-CoA(2-)  (intracellular)
   Genes: SLGD_01749 or MetaCyc_GHG4_1746_MONOMER

11. ATP:dephospho-CoA 3'-phosphotransferase, EC 2.7.1.24
   H(+) + CoA + ADP <-> ATP + 3'-dephospho-CoA(2-)  (intracellular)
   Genes: SLGD_01240 or MetaCyc_GHG4_1237_MONOMER

12. Dephospho-CoA nucleotidohydrolase, EC 3.6.1.9
   H2O + 3'-dephospho-CoA(2-) <-> 2 H(+) + AMP + D-pantetheine 4'-phosphate  (intracellular)
   Genes: SLGD_01749

13. [Acyl-carrier-protein] 4'-pantetheine-phosphohydrolase, EC 3.1.4.14
   H2O + holo-[acyl-carrier protein] <-> apo-[acyl-carrier protein] + D-pantetheine 4'-phosphate  (intracellular)

14. CoA:apo-[acyl-carrier-protein] pantetheinephosphotransferase, EC 2.7.8.-, 2.7.8.7
   CoA + apo-[acyl-carrier protein] <-> adenosine 3',5'-bisphosphate + holo-[acyl-carrier protein]  (intracellular)
   Genes: SLGD_00945 or SLGD_00821 or SLGD_01931 or MetaCyc_GHG4_37_MONOMER or MetaCyc_GHG4_1928_MONOMER or MetaCyc_GHG4_944_MONOMER

15. (R)-4'-Phosphopantothenate:L-cysteine ligase, EC 6.3.2.5
   H(+) + diphosphate(3-) + AMP + N-[(R)-4-phosphonatopantothenoyl]-L-cysteinate <-> ATP + (R)-4'-phosphopantothenate + L-cysteine zwitterion  (intracellular)
   Genes: SLGD_01693

16. (R)-4'-Phosphopantothenate:L-cysteine ligase, EC 6.3.2.5
   (R)-4'-phosphopantothenate + L-cysteine zwitterion + CTP(3-) <-> H(+) + diphosphate(3-) + CMP + N-[(R)-4-phosphonatopantothenoyl]-L-cysteinate  (intracellular)
   Genes: SLGD_01693 or MetaCyc_GHG4_1690_MONOMER

17. ATP:pantothenate 4'-phosphotransferase, EC 2.7.1.33
   H(+) + N-[(R)-4-phosphonatopantothenoyl]-L-cysteinate + ADP <-> ATP + N-[(R)-pantothenoyl]-L-cysteinate  (intracellular)
   Genes: SLGD_00894

18. ATP:pantothenate 4'-phosphotransferase, EC 2.7.1.33
   H(+) + (R)-4'-phosphopantothenate + ADP <-> ATP + (R)-pantothenate  (intracellular)
   Genes: SLGD_00894 or MetaCyc_GHG4_893_MONOMER

Subsystem: Pantothenate and CoA biosynthesis